One subsystem of 644_or_mb1_mdr_rdr_dp_mb2_lib_bz_fix (JorgeAEP/JorgeEspejel_MasterThesis), a genome-scale metabolic model of an organism or community that the file does not name: 11 reactions and 21 genes.
The model file names no subsystems; reactions are grouped by the subsystem or pathway that their identifiers have in BiGG, VMH, KEGG or MetaCyc, so a group may be only a fragment of its pathway.

1. D-serine dehydrogenase
   NADP+ + D-Serine <=> 2-Aminomalonate semialdehyde + H+ + NADPH  (cytosol)
   Genes: JMCDPC_00343

2. L-serine dehydrogenase, EC 1.1.1.276
   NADP+ + L-Serine <=> 2-Aminomalonate semialdehyde + H+ + NADPH  (cytosol)
   Genes: JMCDPC_00343 or JMCDPC_02237

3. Phosphoglycerate dehydrogenase, EC 1.1.1.95
   3-Phospho-D-glycerate + NAD+ => 3-Phosphohydroxypyruvate + H+ + NADH  (cytosol)
   Genes: JMCDPC_01426 or JMCDPC_02699 or JMCDPC_03146

4. Phosphoserine transaminase, EC 2.6.1.52
   3-Phosphohydroxypyruvate + L-Glutamate => 2-Oxoglutarate + O-Phospho-L-serine  (cytosol)
   Genes: JMCDPC_03325

5. Phosphoserine phosphatase (L-serine), EC 3.1.3.3
   H2O + O-Phospho-L-serine => Phosphate + L-Serine  (cytosol)
   Genes: JMCDPC_03620 or (JMCDPC_00180 and JMCDPC_01650)

6. Glycine hydroxymethyltransferase, reversible, EC 2.1.2.1
   L-Serine + 5,6,7,8-Tetrahydrofolate <=> Glycine + H2O + 5,10-Methylenetetrahydrofolate  (cytosol)
   Genes: JMCDPC_01194 or JMCDPC_02344

7. Glycine C-acetyltransferase, EC 2.3.1.29, 2.3.1.37
   Acetyl-CoA + Glycine <=> L-2-Amino-3-oxobutanoate + CoA  (cytosol)

8. L-serine deaminase, EC 4.3.1.15, 4.3.1.17, 4.3.1.19
   L-Serine => Ammonium + Pyruvate  (cytosol)
   Genes: JMCDPC_00554 or JMCDPC_03181 or JMCDPC_03735 or JMCDPC_04151

9. Sarcosine oxidase, EC 1.5.3.1
   H2O + O2 + Sarcosine => Formaldehyde + Glycine + Hydrogen peroxide  (cytosol)
   Genes: JMCDPC_02616 or JMCDPC_02736 or JMCDPC_03977

10. D-serine deaminase, EC 4.3.1.18
   D-Serine => Ammonium + Pyruvate  (cytosol)
   Genes: JMCDPC_01038 or JMCDPC_02774

11. S-2-hydroxyglutarate oxidase
   (S)-2-Hydroxyglutarate + O2 => 2-Oxoglutarate + Hydrogen peroxide  (cytosol)
   Genes: JMCDPC_02804

Subsystem: Glycine and Serine Metabolism